Cardiolipin Biosynthesis CL(i-13:0/15:0/18:2(9Z,11Z)/23:0) (SMP0311847)

Organism: Mus musculus
Category: Metabolite Pathway / Metabolic

Description:
Cardiolipin (CL) is an important component of the inner mitochondrial membrane where it constitutes about 20% of the total lipid composition. It is essential for the optimal function of numerous enzymes that are involved in mitochondrial energy metabolism (Wikipedia). Cardiolipin biosynthesis occurs mainly in the mitochondria, but there also exists an alternative synthesis route for CDP-diacylglycerol that takes place in the endoplasmic reticulum. This second route may supplement this pathway. All membrane-localized enzymes are coloured dark green in the image. First, dihydroxyacetone phosphate (or glycerone phosphate) from glycolysis is used by the cytosolic enzyme glycerol-3-phosphate dehydrogenase [NAD(+)] to synthesize sn-glycerol 3-phosphate. Second, the mitochondrial outer membrane enzyme glycerol-3-phosphate acyltransferase esterifies an acyl-group to the sn-1 position of sn-glycerol 3-phosphate to form 1-acyl-sn-glycerol 3-phosphate (lysophosphatidic acid or LPA). Third, the enzyme 1-acyl-sn-glycerol-3-phosphate acyltransferase converts LPA into phosphatidic acid (PA or 1,2-diacyl-sn-glycerol 3-phosphate) by esterifying an acyl-group to the sn-2 position of the glycerol backbone. PA is then transferred to the inner mitochondrial membrane to continue cardiolipin synthesis. Fourth, magnesium-dependent phosphatidate cytidylyltransferase catalyzes the conversion of PA into CDP-diacylglycerol. Fifth, CDP-diacylglycerol--glycerol-3-phosphate 3-phosphatidyltransferase synthesizes phosphatidylglycerophosphate (PGP). Sixth, phosphatidylglycerophosphatase and protein-tyrosine phosphatase dephosphorylates PGP to form phosphatidylglycerol (PG). Last, cardiolipin synthase catalyzes the synthesis of cardiolipin by transferring a phosphatidyl group from a second CDP-diacylglycerol to PG. It requires a divalent metal cation cofactor.

Reactions among these elements:
1. Dihydroxyacetone phosphate + NADH => Glycerol 3-phosphate + NAD; catalysed by Glycerol-3-phosphate dehydrogenase [NAD(+)], cytoplasmic (Gpd1)
2. Isotridecanoyl-CoA + Glycerol 3-phosphate => Coenzyme A + LysoPA(i-13:0/0:0); catalysed by Glycerol-3-phosphate acyltransferase

Proteins:
Glycerol-3-phosphate dehydrogenase [NAD(+)], cytoplasmic (Gpd1, P13707); Glycerol-3-phosphate dehydrogenase [NAD(+)], cytoplasmic (Gpd1, Q5DTS5); 1-Acyl-sn-glycerol-3-phosphate acyltransferase epsilon (Agpat5, Q9D1E8); 1-acyl-sn-glycerol-3-phosphate acyltransferase epsilon (Agpat5, Q8CGN6); Phosphatidate cytidylyltransferase 2 (Cds2, Q99L43); Phosphatidate cytidylyltransferase 2 (Cds2, Q6NSU1); CDP-diacylglycerol--glycerol-3-phosphate 3-phosphatidyltransferase, mitochondrial (Pgs1, Q8BHF7); CDP-diacylglycerol--glycerol-3-phosphate 3-phosphatidyltransferase, mitochondrial (Pgs1, Q8R4R7); Phosphatidylglycerophosphatase and protein-tyrosine phosphatase 1 (Ptpmt1, Q66GT5); Phosphatidylglycerophosphatase and protein-tyrosine phosphatase 1 (Ptpmt1, Q9D622); Glycerol-3-phosphate acyltransferase; Cardiolipin synthase

Genes in the diagram:
Gpam, Crls1

Metabolites:
Coenzyme A; Cytidine monophosphate; Cytidine triphosphate; Dihydroxyacetone phosphate; Glycerol 3-phosphate; Hydrogen Ion; Isotridecanoyl-CoA; LysoPA(i-13:0/0:0); NAD; NADH; Pentadecanoyl-CoA; PG(16:0/16:0); Phosphate; Pyrophosphate; Water

References:
PMID 3027100, PMID 3755721, PMID 3015943, PMID 1721057, PMID 16682971, PMID 16141072